Chloroalkane and chloroalkene degradation in Staphylococcus cohnii
Subsystem of 29382.24 (emmamglass/PATHGENN), a genome-scale metabolic model of Staphylococcus cohnii. It holds 3 reactions and 11 genes.
The model file names no subsystems; reactions are grouped by the subsystem or pathway that their identifiers have in BiGG, VMH, KEGG or MetaCyc, so a group may be only a fragment of its pathway.
Identifiers like sca:SCA_2372 are KEGG genes, often of other species, which seem to stand in for this genome's matching genes.

1. cis-3-Chloro-2-propene-1-ol:NAD+ oxidoreductase, EC 1.1.1.1
   cis-3-Chloro-2-propene-1-ol + NAD <-> cis-3-Chloroallyl aldehyde + NADH + H+  (cytosol)
   Genes: sca:SCA_2372 or bcr:BCAH187_A3528 or reh:H16_B1699 or reh:H16_B0517 or efi:OG1RF_10106 or btw:BF38_4662 or ssp:SSP1623

2. rxn06890, EC 1.2.1.3
   H2O + cis-3-Chloroallyl aldehyde -> cis-3-Chloroacrylic acid + 3 H+  (cytosol)
   Genes: scoh:BZ166_05475 or scoh:BZ166_08815 or scoh:BZ166_08295 or sld:T261_0279

3. Chloroacetaldehyde:NAD+ oxidoreductase, EC 1.2.1.-, 1.2.1.3
   2-Chloroethanal + H2O + NAD <-> Chloroacetic acid + NADH + 2 H+  (cytosol)
   Genes: scoh:BZ166_05475 or scoh:BZ166_08815 or scoh:BZ166_08295 or sld:T261_0279

Genes: sca:SCA_2372, bcr:BCAH187_A3528, reh:H16_B1699, reh:H16_B0517, efi:OG1RF_10106, btw:BF38_4662, ssp:SSP1623, scoh:BZ166_05475, scoh:BZ166_08815, scoh:BZ166_08295, sld:T261_0279